One subsystem of SRR9206144.asm1 (Gibbons-Lab/2021_microbiome_course_data), a genome-scale metabolic model of an organism or community that the file does not name: 58 reactions and 13 genes.
The model file names no subsystems; reactions are grouped by the subsystem or pathway that their identifiers have in BiGG, VMH, KEGG or MetaCyc, so a group may be only a fragment of its pathway.

- H2O + Nona 2 enoyl CoA ⇌ 3 Hydroxynonanoyl CoA in the cytosol. 3 hydroxyacyl CoA dehydratase  3 hydroxynonanoyl CoA, encoded by k141_77_80.
- 3 Hydroxynonanoyl CoA + NAD+ → 3 Oxononanoyl CoA + H+ + NADH in the cytosol. 3 hydroxyacyl CoA dehydrogenase  3 oxononaryl CoA, encoded by k141_70_25.
- 6 acetylthiohex 2 enoyl CoA + H2O ⇌ 3 Hydroxy 6 acetylthiohexanoyl CoA in the cytosol. 3 hydroxyacyl CoA dehydratase  3 hydroxy 6 acetylthiohexanoyl CoA, encoded by k141_77_80.
- 3 Hydroxy 6 acetylthiohexanoyl CoA + NAD+ → 3 Oxo 6 acetylthiohexanoyl CoA + H+ + NADH in the cytosol. 3 hydroxyacyl CoA dehydrogenase  3 oxo 6acetylthiohexanoyl CoA, encoded by k141_70_25.
- 3 hydroxy 11Z octadecenyl CoA ⇌ H2O + Trans cis octadeca 2 11 dienoyl CoA in the cytosol. 3 hydroxyacyl CoA dehydratase  3 hydroxy  11Z  octadecenyl CoA, encoded by k141_77_80.
- FAD + Vaccenyl coenzyme A ⇌ FADH2 + Trans cis octadeca 2 11 dienoyl CoA in the cytosol. Acyl CoA dehydrogenase  vaccenyl CoA, no gene assigned.
- S 3 hydroxy 7Z tetradecenyl CoA ⇌ H2O + Trans cis tetradeca 2 7 dienoyl CoA in the cytosol. 3 hydroxyacyl CoA dehydratase  3 hydroxy  7Z  tetradecenyl CoA, encoded by k141_77_80.
- S 3 hydroxy 5Z dodedecenyl CoA ⇌ Trans cis dodedeca 2 5 dienoyl CoA + H2O in the cytosol. 3 hydroxyacyl CoA dehydratase  3 hydroxy  5Z  dodedecenyl CoA, encoded by k141_77_80.
- 3-hydroxy-(5Z)-dodecenoyl-CoA ⇌ H2O + Trans cis tetradeca 2 5 dienoyl CoA in the cytosol. 3 hydroxyacyl CoA dehydratase  3 hydroxy  5Z  tetradecenyl CoA, encoded by k141_77_80.
- S 3 hydroxy 5Z 8Z tetradecedienyl CoA ⇌ H2O + Trans cis cis tetradec 2 5 8 trienoyl CoA in the cytosol. 3 hydroxyacyl CoA dehydratase  3 hydroxy  5Z 8Z  tetradec dienyl CoA, encoded by k141_77_80.
- S 3 hydroxy 6Z dodedecenyl CoA ⇌ Trans cis dodedec 2 6 dienoyl CoA + H2O in the cytosol. 3 hydroxyacyl CoA dehydratase  3 hydroxy  6Z  dodedecenyl CoA, encoded by k141_77_80.
- 3 Hydroxy 4Z decenoyl CoA ⇌ 2 trans 4 cis decadienoyl CoA + H2O in the cytosol. 3 hydroxyacyl CoA dehydratase  3 hydroxy  4Z  decenyl CoA, encoded by k141_77_80.
- H2O + Linoleic coenzyme A → CoA + H+ + Linoleic acid (all cis C18:2) n-6 in the cytosol. Linoleoyl-CoA hydrolase (18:2(9Z,12Z)) (EC 3.1.2.2), no gene assigned.
- ATP + CoA + Tetradecenoate (n-C14:1) → AMP + Diphosphate + Tetradecenoyl-CoA (n-C14:1CoA) in the cytosol. Fatty acid  CoA ligase  tetradecenoate (EC 6.2.1.3), encoded by k141_101_99 or k141_110_6 or k141_110_83 or k141_150_40 or k141_34_15.
- ATP [cytosol] + CoA [cytosol] + H+ [periplasm] + Vaccenic acid [periplasm] → AMP [cytosol] + H+ [cytosol] + Diphosphate [cytosol] + Vaccenyl coenzyme A [cytosol]. Fatty acid CoA ligase  octadecenoate transport via vectoral Co A coupling, encoded by k141_110_6 or k141_91_47.
- H2O + Vaccenyl coenzyme A → CoA + H+ + Vaccenic acid in the cytosol. Palmitoyl Coenzyme A Hydrolase, no gene assigned.
- ATP + CoA + Hexanoate (n-C6:0) → AMP + Hexanoyl-CoA (n-C6:0CoA) + Diphosphate in the cytosol. Fatty acid  CoA ligase  hexanoate, encoded by k141_110_6.
- ATP [cytosol] + CoA [cytosol] + H+ [periplasm] + Heptanoate [periplasm] → AMP [cytosol] + H+ [cytosol] + Heptanoyl-COA [cytosol] + Diphosphate [cytosol]. Fatty acid  CoA ligase  heptanoate transport via vectoral Co A coupling, encoded by k141_110_6 or k141_91_47.
- FAD + Heptanoyl-COA + 2 H+ ⇌ FADH2 + Hep 2 enoyl CoA in the cytosol. Acyl CoA dehydrogenase  heptanoyl CoA, no gene assigned.
- H2O + Hep 2 enoyl CoA ⇌ 3 Hydroxyheptanoyl CoA in the cytosol. 3 hydroxyacyl CoA dehydratase  3 hydroxyheptanoyl CoA, encoded by k141_77_80.
- 3 Hydroxyheptanoyl CoA + NAD+ → 3 oxoheptanoyl CoA + H+ + NADH in the cytosol. 3 hydroxyacyl CoA dehydrogenase   3 oxoheptaryl CoA, encoded by k141_70_25.
- H2O + Heptanoyl-COA → CoA + H+ + Heptanoate in the cytosol. Fatty acid CoA thioesterase  heptanoate, no gene assigned.
- ATP + CoA + Heptanoate → AMP + Heptanoyl-COA + Diphosphate in the cytosol. Acyl-CoA synthetase (7:0), encoded by k141_110_6 or k141_34_15.
- ATP [cytosol] + CoA [cytosol] + H+ [periplasm] + 10 Phenyldecanoic acid [periplasm] → AMP [cytosol] + H+ [cytosol] + Phenyl Decanoyl CoA Phe C100CoA [cytosol] + Diphosphate [cytosol]. Fatty acid  CoA ligase  Phenyl decanoate transport via vectoral Co A coupling, encoded by k141_110_6 or k141_91_47.
- FAD + Phenyl Decanoyl CoA Phe C100CoA + 2 H+ ⇌ FADH2 + Phenyl deca 2 enoyl CoA in the cytosol. Acyl CoA dehydrogenase  Phenyldecanoyl CoA, encoded by k141_65_278.
- ATP [cytosol] + CoA [cytosol] + H+ [periplasm] + 5 phenylvaleric acid [periplasm] → AMP [cytosol] + H+ [cytosol] + Diphosphate [cytosol] + Phenyl Pentanoyl CoA Phe C50CoA [cytosol]. Fatty acid  CoA ligase  Phenyl pentanoate transport via vectoral Co A coupling, encoded by k141_110_6 or k141_91_47.
- FAD + Phenyl Pentanoyl CoA Phe C50CoA + 2 H+ ⇌ FADH2 + Phenyl pent 2 enoyl CoA in the cytosol. Acyl CoA dehydrogenase  Phenylpentanoyl CoA, encoded by k141_65_278.
- ATP [cytosol] + CoA [cytosol] + H+ [periplasm] + 6 Phenylhexanoic acid [periplasm] → AMP [cytosol] + H+ [cytosol] + Phenyl Hexanoyl CoA Phe C160CoA [cytosol] + Diphosphate [cytosol]. Fatty acid  CoA ligase  Phenyl hexanoate transport via vectoral Co A coupling, encoded by k141_110_6 or k141_91_47.
- FAD + Phenyl Hexanoyl CoA Phe C160CoA + 2 H+ ⇌ FADH2 + Phenyl hexa 2 enoyl CoA in the cytosol. Acyl CoA dehydrogenase  Phenylhexanoyl CoA, encoded by k141_65_278.
- ATP [cytosol] + CoA [cytosol] + H+ [periplasm] + 7 Phenylheptanoic acid [periplasm] → AMP [cytosol] + H+ [cytosol] + Phenyl Heptanoyl CoA Phe C70CoA [cytosol] + Diphosphate [cytosol]. Fatty acid  CoA ligase  Phenyl heptanoate transport via vectoral Co A coupling, encoded by k141_110_6 or k141_91_47.
- FAD + Phenyl Heptanoyl CoA Phe C70CoA + 2 H+ ⇌ FADH2 + Phenyl hepta 2 enoyl CoA in the cytosol. Acyl CoA dehydrogenase  Phenylheptanoyl CoA, encoded by k141_65_278.
- ATP [cytosol] + CoA [cytosol] + H+ [periplasm] + 8 Phenyloctanoic acid [periplasm] → AMP [cytosol] + H+ [cytosol] + Phenyl Octanoyl CoA Phe C80CoA [cytosol] + Diphosphate [cytosol]. Fatty acid  CoA ligase  Phenyl octanoate transport via vectoral Co A coupling, encoded by k141_110_6 or k141_91_47.
- FAD + Phenyl Octanoyl CoA Phe C80CoA + 2 H+ ⇌ FADH2 + Phenyl octa 2 enoyl CoA in the cytosol. Acyl CoA dehydrogenase  Phenyloctanoyl CoA, encoded by k141_65_278.
- ATP [cytosol] + CoA [cytosol] + H+ [periplasm] + 9 Phenylnonanoic acid [periplasm] → AMP [cytosol] + H+ [cytosol] + Phenyl nonanoyl CoA Phe C90CoA [cytosol] + Diphosphate [cytosol]. Fatty acid  CoA ligase  Phenyl nonanoate transport via vectoral Co A coupling, encoded by k141_110_6 or k141_91_47.
- FAD + Phenyl nonanoyl CoA Phe C90CoA + 2 H+ ⇌ FADH2 + Phenyl nona 2 enoyl CoA in the cytosol. Acyl CoA dehydrogenase  Phenylnonanoyl CoA, encoded by k141_65_278.
- 3 hydroxy 11Z octadecenyl CoA + NAD+ → 3 oxo 11Z octadecenyl CoA + H+ + NADH in the cytosol. 3 hydroxyacyl CoA dehydrogenase  3 oxo  11Z  octadecenyl CoA, encoded by k141_70_25.
- 3 oxo 11Z octadecenyl CoA + CoA → Acetyl-CoA + Hexadecenoyl-CoA (n-C16:1CoA) in the cytosol. Acetyl CoA C acyltransferase  cis hexadec 9 enoyl CoA, no gene assigned.
- Acetyl-CoA + 8 H+ + 3 Malonyl CoA + 6 NADPH → 3 CO2 + 4 CoA + 2 H2O + 6 NADP+ + Octanoate (n-C8:0) in the cytosol. Fatty acid synthase  n C80   lumped reaction (EC 2.3.1.85), encoded by k141_91_80.
- 3 H+ + Malonyl CoA + 2 NADPH + Octanoate (n-C8:0) → CO2 + CoA + Decanoate (n-C10:0) + H2O + 2 NADP+ in the cytosol. Fatty acid synthase  n C100 (EC 2.3.1.85), encoded by k141_91_80.
- Decanoate (n-C10:0) + 3 H+ + Malonyl CoA + 2 NADPH → CO2 + CoA + Dodecanoate (n-C12:0) + H2O + 2 NADP+ in the cytosol. Fatty acid synthase  n C120 (EC 2.3.1.85), encoded by k141_91_80.
- Dodecanoate (n-C12:0) + 3 H+ + Malonyl CoA + 2 NADPH → CO2 + CoA + H2O + 2 NADP+ + Tetradecanoate (n-C14:0) in the cytosol. Fatty acid synthase  n C140 (EC 2.3.1.85), encoded by k141_117_3 or k141_91_80.
- 3 H+ + Malonyl CoA + 2 NADPH + Tetradecanoate (n-C14:0) → CO2 + CoA + H2O + Hexadecanoate (n-C16:0) + 2 NADP+ in the cytosol. Fatty acid synthase  n C160 (EC 2.3.1.85), encoded by k141_91_80.
- 3 H+ + Hexadecanoate (n-C16:0) + Malonyl CoA + 2 NADPH → CO2 + CoA + H2O + 2 NADP+ + Octadecanoate (n-C18:0) in the cytosol. Fatty acid synthase  n C180 (EC 2.3.1.85), encoded by k141_91_80.
- 4 H+ + Hexadecanoate (n-C16:0) + Malonyl CoA + 3 NADPH + O2 → CO2 + CoA + 3 H2O + 3 NADP+ + Octadecenoate (n-C18:1) in the cytosol. Fatty acid synthase  n C181, encoded by k141_91_80.
- 4 H+ + Malonyl CoA + 3 NADPH + O2 + Tetradecanoate (n-C14:0) → CO2 + CoA + 3 H2O + Hexadecenoate (n-C16:1) + 3 NADP+ in the cytosol. Fatty acid synthase  n C161, encoded by k141_91_80.
- ATP + CoA + Dodecanoate (n-C12:0) → AMP + Dodecanoyl-CoA (n-C12:0CoA) + Diphosphate in the cytosol. Long-Chain-Fatty-Acid Coenzyme A Ligase, encoded by k141_101_99 or k141_110_6 or k141_110_83 or k141_34_15.
- S 3 hydroxy 7Z tetradecenyl CoA + NAD+ → 3 oxo 7Z tetradecenyl CoA + H+ + NADH in the cytosol. 3 hydroxyacyl CoA dehydrogenase  3 oxo  7Z  tetradecenyl CoA, encoded by k141_70_25.
- S 3 hydroxy 5Z dodedecenyl CoA + NAD+ → 3 oxo 5Z dodedecenyl CoA + H+ + NADH in the cytosol. 3 hydroxyacyl CoA dehydrogenase  3 oxo  5Z  dodedecenyl CoA, encoded by k141_70_25.
- 3-hydroxy-(5Z)-dodecenoyl-CoA + NAD+ → 3 oxo 5Z tetradecenyl CoA + H+ + NADH in the cytosol. 3 hydroxyacyl CoA dehydrogenase  3 oxo  5Z  tetradecenyl CoA, encoded by k141_70_25.
- S 3 hydroxy 5Z 8Z tetradecedienyl CoA + NAD+ → 3 oxo 5Z 8Z tetradec dienyl CoA + H+ + NADH in the cytosol. 3 hydroxyacyl CoA dehydrogenase  3 oxo  5Z 8Z  tetradec dienyl CoA, encoded by k141_70_25.
- S 3 hydroxy 6Z dodedecenyl CoA + NAD+ → 3 oxo 6Z dodedecenyl CoA + H+ + NADH in the cytosol. 3 hydroxyacyl CoA dehydrogenase  3 oxo  6Z  dodedecenyl CoA, encoded by k141_70_25.
- 3 Hydroxy 4Z decenoyl CoA + NAD+ → 3 oxo 4Z decenoyl CoA + H+ + NADH in the cytosol. 3 hydroxyacyl CoA dehydrogenase  3 oxo  4Z  decenyl CoA, encoded by k141_70_25.
- H+ + Malonyl CoA → Acetyl-CoA + CO2 in the cytosol. Malonyl-CoA Decarboxylase cytoplasmic (EC 4.1.1.9), encoded by k141_65_185 and k141_67_102.
- H2O + Phosphatidylethanolamine (dihexadecanoyl, n-C16:0) → 2-Acyl-sn-glycero-3-phosphoethanolamine (n-C16:0) + H+ + Hexadecanoate (n-C16:0) in the cytosol. PLIPA1E160 (EC 3.1.1.32), no gene assigned.
- H2O + Pentanoyl-CoA → CoA + H+ + Pentanoate in the cytosol. Fatty acid CoA thioesterase  pentanoate, no gene assigned.
- ATP + CoA + Pentanoate → AMP + Diphosphate + Pentanoyl-CoA in the cytosol. Fatty acid  CoA ligase  pentanoate, encoded by k141_110_6.
- H2O + Nonanoyl CoA → CoA + H+ + Nonanoate in the cytosol. Fatty acid CoA thioesterase  nonanoate, no gene assigned.
- ATP + CoA + Nonanoate → AMP + Nonanoyl CoA + Diphosphate in the cytosol. Fatty acid  CoA ligase  nonanoic acid, encoded by k141_110_6.

Genes: k141_65_278, k141_77_80, k141_101_99, k141_110_6, k141_110_83, k141_150_40, k141_34_15, k141_91_47, k141_91_80, k141_117_3, k141_70_25, k141_65_185, k141_67_102

Subsystem: Fatty Acid Metabolism